Cardiolipin Biosynthesis CL(i-12:0/i-16:0/i-20:0/i-15:0) (SMP0052614, PW053522)

Organism: Homo sapiens
Category: Disease

Description
Cardiolipin (CL) is an important component of the inner mitochondrial membrane where it constitutes about 20% of the total lipid composition. It is essential for the optimal function of numerous enzymes that are involved in mitochondrial energy metabolism. (Wikipedia) Cardiolipin biosynthesis occurs mainly in the mitochondria, but there also exists an alternative synthesis route for CDP-diacylglycerol that takes place in the endoplasmic reticulum. This second route may supplement this pathway. All membrane-localized enzymes are coloured dark green in the image. First, dihydroxyacetone phosphate (or glycerone phosphate) from glycolysis is used by the cytosolic enzyme glycerol-3-phosphate dehydrogenase [NAD(+)] to synthesize sn-glycerol 3-phosphate. Second, the mitochondrial outer membrane enzyme glycerol-3-phosphate acyltransferase esterifies an acyl-group to the sn-1 position of sn-glycerol 3-phosphate to form 1-acyl-sn-glycerol 3-phosphate (lysophosphatidic acid or LPA). Third, the enzyme 1-acyl-sn-glycerol-3-phosphate acyltransferase converts LPA into phosphatidic acid (PA or 1,2-diacyl-sn-glycerol 3-phosphate) by esterifying an acyl-group to the sn-2 position of the glycerol backbone. PA is then transferred to the inner mitochondrial membrane to continue cardiolipin synthesis. Fourth, magnesium-dependent phosphatidate cytidylyltransferase catalyzes the conversion of PA into CDP-diacylglycerol. Fifth, CDP-diacylglycerol--glycerol-3-phosphate 3-phosphatidyltransferase synthesizes phosphatidylglycerophosphate (PGP). Sixth, phosphatidylglycerophosphatase and protein-tyrosine phosphatase dephosphorylates PGP to form phosphatidylglycerol (PG). Last, cardiolipin synthase catalyzes the synthesis of cardiolipin by transferring a phosphatidyl group from a second CDP-diacylglycerol to PG. It requires a divalent metal cation cofactor. Newly synthesized cardiolipins undergo remodeling, a process carried out by the enzyme tafazzin. A mutated tafazzin gene disrupts this post-synthetic remodeling and causes Barth syndrome (BTHS), an X-linked human disease (PMID: 16973164). BTHS patients seem to lack acyl specificity and consequently, many potential cardiolipin species can exist (PMID: 16226238).

Proteins
Phosphatidate cytidylyltransferase 2 (CDS2, O95674); Cardiolipin synthase (CRLS1, Q9UJA2); CDP-diacylglycerol--glycerol-3-phosphate 3-phosphatidyltransferase, mitochondrial (PGS1, Q32NB8); Glycerol-3-phosphate acyltransferase 1, mitochondrial (GPAM, Q9HCL2); Glycerol-3-phosphate dehydrogenase [NAD(+)], cytoplasmic (GPD1, P21695); Phosphatidylglycerophosphatase and protein-tyrosine phosphatase 1 (PTPMT1, Q8WUK0); 1-acyl-sn-glycerol-3-phosphate acyltransferase epsilon (AGPAT5, Q9NUQ2)

Metabolites
CDP-DG(i-12:0/i-16:0); CDP-DG(i-20:0/i-15:0); CL(i-12:0/i-16:0/i-20:0/i-15:0); Coenzyme A; Cytidine monophosphate; Cytidine triphosphate; Dihydroxyacetone phosphate; Glycerol 3-phosphate; Hydrogen Ion; Isododecanoyl-CoA; Isohexadecanoyl-CoA; LPA(i-12:0/0:0); NAD; NADH; PA(i-12:0/i-16:0); PG(i-12:0/i-16:0); PGP(i-12:0/i-16:0); Phosphate; Pyrophosphate; Water

Steps
1. NADH + Dihydroxyacetone phosphate + Hydrogen Ion => NAD + Glycerol 3-phosphate; catalyst: Glycerol-3-phosphate dehydrogenase [NAD(+)], cytoplasmic (GPD1)
2. Isododecanoyl-CoA + Glycerol 3-phosphate => Coenzyme A + LPA(i-12:0/0:0); catalyst: Glycerol-3-phosphate acyltransferase 1, mitochondrial (GPAM)
3. LPA(i-12:0/0:0) + Isohexadecanoyl-CoA => Coenzyme A + PA(i-12:0/i-16:0); catalyst: 1-acyl-sn-glycerol-3-phosphate acyltransferase epsilon (AGPAT5)
4. Cytidine triphosphate + PA(i-12:0/i-16:0) => CDP-DG(i-12:0/i-16:0) + Pyrophosphate; catalyst: Phosphatidate cytidylyltransferase 2 (CDS2); EC 2.7.7.41
5. CDP-DG(i-12:0/i-16:0) + Glycerol 3-phosphate => Cytidine monophosphate + PGP(i-12:0/i-16:0); catalyst: CDP-diacylglycerol--glycerol-3-phosphate 3-phosphatidyltransferase, mitochondrial (PGS1); EC 2.7.8.5
6. Water + PGP(i-12:0/i-16:0) => PG(i-12:0/i-16:0) + Phosphate; catalyst: Phosphatidylglycerophosphatase and protein-tyrosine phosphatase 1 (PTPMT1)
7. CDP-DG(i-20:0/i-15:0) + PG(i-12:0/i-16:0) => Cytidine monophosphate + CL(i-12:0/i-16:0/i-20:0/i-15:0); catalyst: Cardiolipin synthase (CRLS1)

Linked pathways
Glycolysis via Dihydroxyacetone phosphate

References
PMID 16678169, PMID 21173190, PMID 22409430, PMID 18238778, PMID 16460752, PMID 24549054, PMID 7772607, PMID 14702039, PMID 17974005